One subsystem of output_pathwaytools_CFT073 (PaulineGHG/aucomana), a genome-scale metabolic model of an organism or community that the file does not name: 3 reactions and 6 genes.

1. 2-oxoglutarate dehydrogenase E1 component
   2-oxoglutarate + a [2-oxoglutarate dehydrogenase E2 protein] N6-lipoyl-L-lysine + H+ -> a [2-oxoglutarate dehydrogenase E2 protein] N6-S-succinyldihydrolipoyl-L-lysine + CO2  (cytosol)
   Genes: (c5032) or (c5035) or (c0803) or (c0145)

2. 2-oxoglutarate dehydrogenase E1 component
   CoA + a [2-oxoglutarate dehydrogenase E2 protein] N6-S-succinyldihydrolipoyl-L-lysine -> succinyl-CoA + a [2-oxoglutarate dehydrogenase E2 protein] N6-dihydrolipoyl-L-lysine  (cytosol)
   Genes: (c5032) or (c5034) or (c0803) or (c5035) or (c0804) or (c0145)

3. Dihydrolipoamide dehydrogenase
   a [2-oxoglutarate dehydrogenase E2 protein] N6-dihydrolipoyl-L-lysine + NAD+ -> a [2-oxoglutarate dehydrogenase E2 protein] N6-lipoyl-L-lysine + NADH + H+  (cytosol)
   Genes: (c5032) or (c5035) or (c0803) or (c0145)

Genes: c5032, c5035, c0803, c0145, c5034, c0804

Subsystem: 2-oxoglutarate decarboxylation to succinyl-CoA